L_lactis_fbc_delGLNS (behzadk/ParaGEM): NAD Metabolism
Organism: an organism or community that the file does not name
5 reactions and 3 genes.
The model file names no subsystems; reactions are grouped by the subsystem or pathway that their identifiers have in BiGG, VMH, KEGG or MetaCyc, so a group may be only a fragment of its pathway.

1. Nicotinate-mononucleotide adenylyltransferase, EC 6.3.5.1
   ATP + Deamino-NAD+ + L-Glutamine + H2O -> AMP + L-Glutamate + H+ + NAD+ + Diphosphate  (cytosol)
   Genes: AAK04935_1

2. Nicotinamide ribonucleotide phosphohydrolase, EC 3.1.3.5
   H2O + NMN -> Phosphate + N Ribosylnicotinamide C11H15N2O5  (cytosol)
   Genes: AAK04275_1

3. Purine nucleoside phosphorylase, EC 2.4.2.1
   Phosphate + N Ribosylnicotinamide C11H15N2O5 <-> H+ + Nicotinamide + Alpha-D-Ribose 1-phosphate  (cytosol)
   Genes: AAK05029_1

4. Nicotinate D-ribonucleotide synthase (ATP), EC 2.7.1.173
   ATP + Nicotinate D-ribonucleoside -> ADP + H+ + Nicotinate D-ribonucleotide  (cytosol)
   Genes: AAK04275_1

5. 5'-nucleotidase, EC 3.1.3.5
   H2O + Nicotinate D-ribonucleotide -> Phosphate + Nicotinate D-ribonucleoside  (cytosol)

Genes: AAK04935_1, AAK04275_1, AAK05029_1